One subsystem of blankName (saracardoso/Metabolic_Models), a genome-scale metabolic model of Homo sapiens: 17 reactions and 33 genes.

- formylglutathione + H+ + NADH <=> hydroxymethylglutathione + NAD+ in the cytosol. MAR03933 (EC 1.1.1.284), encoded by ADH5. PMID 18288723.
- formylglutathione + H2O => formate + GSH + H+ in the cytosol. MAR03937 (EC 3.1.2.12), encoded by ESD. PMID 18288723.
- 2 GSH + H2O2 => GSSG + 2 H2O in the cytosol. MAR04116 (EC 1.11.1.9, 1.11.1.15), encoded by GPX7 or PRDX1 or PRDX6 or PRDX5 or GPX8 or PRDX3 or GPX4 or PRDX2 or GPX2 or GPX6 or GPX3 or GPX5 or GPX1. PMID 12427732, 2229017, 25178, 28781, 4209402, 6882790, 7437054. Closed in the default model.
- GSSG + H+ + NADH => 2 GSH + NAD+ in the cytosol. MAR03868 (EC 1.8.1.7), encoded by GSR. PMID 10781871, 12821209, 237878, 31912, 4380255, 8981046, 9621574.
- GSH + H2O => cys-gly + glutamate in the cytosol. MAR04175 (EC 2.3.2.2, 3.4.11.4), encoded by GGT5 or GGT1 or GGTLC2 or GGT7 or GGT2P or GGT6 or GGTLC3. PMID 1968061, 3511062. Closed in the default model.
- cys-gly + H2O => cysteine + glycine in the cytosol. MAR04328 (EC 3.4.11.1, 3.4.11.2), encoded by LAP3 or NPEPPS or ANPEP. PMID 16189153, 9751082.
- ATP + cysteine + glutamate => ADP + gamma-glutamyl-cysteine + H+ + Pi in the cytosol. MAR04324 (EC 6.3.2.2), encoded by GCLC and GCLM. PMID 10218110, 10978506.
- ATP + gamma-glutamyl-cysteine + glycine => ADP + GSH + H+ + Pi in the cytosol. MAR04326 (EC 6.3.2.3), encoded by GSS. PMID 10978506, 11080313, 2888673.
- alanine [cytosol] + GSH [cytosol] => (5-L-glutamyl)-L-amino acid [extracellular] + cys-gly [extracellular]. MAR08769 (EC 2.3.2.2), encoded by GGT5 or GGT1 or GGTLC2 or GGT7 or GGT2P or GGTLC1 or GGT6. Closed in the default model.
- (5-L-glutamyl)-L-amino acid [extracellular] => 5-oxoproline [cytosol] + alanine [cytosol]. MAR08770 (EC 2.3.2.4), encoded by GGCT or GGACT.
- 5-oxoproline + ATP + 2 H2O => ADP + glutamate + H+ + Pi in the cytosol. MAR03889 (EC 3.5.2.9), encoded by OPLAH. PMID 10078874, 9516961. Closed in the default model.
- cys-gly + H2O => cysteine + glycine in the extracellular. MAR04329 (EC 3.4.11.1, 3.4.11.2), encoded by LAP3 or NPEPPS or ANPEP. PMID 16189153, 9751082.
- gamma-glutamyl-cysteine => 5-oxoproline + cysteine in the cytosol. MAR04708 (EC 2.3.2.4), encoded by GGCT or GGACT. PMID 6137189.
- 2 GSH + H2O2 => GSSG + 2 H2O in the extracellular. MAR04120 (EC 1.11.1.9, 1.11.1.15), encoded by GPX7 or PRDX1 or PRDX6 or PRDX5 or GPX8 or PRDX3 or GPX4 or PRDX2 or GPX2 or GPX6 or GPX3 or GPX5 or GPX1. PMID 12427732, 2229017, 25178, 28781, 4209402, 6882790, 7437054. Closed in the default model.
- GSH + H2O => cys-gly + glutamate in the extracellular. MAR04176 (EC 2.3.2.2, 3.4.11.4), encoded by GGT5 or GGT1 or GGTLC2 or GGT7 or GGT2P or GGT6 or GGTLC3. PMID 1968061, 3511062. Closed in the default model.
- GSSG + H+ + NADH => 2 GSH + NAD+ in the mitochondria. MAR03869 (EC 1.8.1.7), encoded by GSR. PMID 10781871, 12821209, 237878, 31912, 4380255, 8981046, 9621574.
- 2 GSH + H2O2 => GSSG + 2 H2O in the mitochondria. MAR04121 (EC 1.11.1.9, 1.11.1.15), encoded by GPX7 or PRDX1 or PRDX6 or PRDX5 or GPX8 or PRDX3 or GPX4 or PRDX2 or GPX2 or GPX6 or GPX3 or GPX5 or GPX1. PMID 12427732, 2229017, 25178, 28781, 4209402, 6882790, 7437054. Closed in the default model.

Genes: GSR, OPLAH, ADH5, ESD, GPX7, PRDX1, PRDX6, PRDX5, GPX8, PRDX3, GPX4, PRDX2, GPX2, GPX6, GPX3, GPX5, GPX1, GGT5, GGT1, GGTLC2, GGT7, GGT2P, GGT6, GGTLC3, GCLC, GCLM, GSS, LAP3, NPEPPS, ANPEP, GGCT, GGACT, GGTLC1

Subsystem: Glutathione metabolism